One subsystem of Escherichia coli str. K-12 substr. MG1655 merged with RP_model_1_1 (brsynth/rptools), a genome-scale metabolic model of Escherichia coli K-12: 3 reactions and 5 genes.
The model file names no subsystems; reactions are grouped by the subsystem or pathway that their identifiers have in BiGG, VMH, KEGG or MetaCyc, so a group may be only a fragment of its pathway.

1. R78E921A2, EC 1.15.1.1
   2 H(+) + 2 superoxide -> H2O2 + O2  (cytoplasm)
   Genes: SODF_ECOLI or SODM_ECOLI Closed in the default model.

2. R909164AE, EC 1.15.1.1
   2 H(+) + 2 superoxide -> H2O2 + O2  (periplasmic space)
   Genes: SODC_ECOLI Closed in the default model.

3. RFB293AAE, EC 1.11.1.21, 1.11.1.6
   2 H2O2 -> 2 H2O + O2  (cytoplasm)
   Genes: CATE_ECOLI or KATG_ECOLI Closed in the default model.

Subsystem: metacyc:superoxide radicals degradation